SRR9220478.asm1 (Gibbons-Lab/2021_microbiome_course_data): Amino acid metabolism: Valine, Leucine and Isoleucine biosynthesis
Organism: an organism or community that the file does not name
3 reactions and 2 genes.
The model file names no subsystems; reactions are grouped by the subsystem or pathway that their identifiers have in BiGG, VMH, KEGG or MetaCyc, so a group may be only a fragment of its pathway.

- 2-(alpha-Hydroxyethyl)thiamine diphosphate + Pyruvate → (S)-2-Acetolactate + Thiamine diphosphate in the cytosol. Acetolactate synthase (step 2), encoded by k141_34_48 or k141_39_25.
- (S)-2-Aceto-2-hydroxybutanoate → (R)-3-Hydroxy-3-methyl-2-oxopentanoate in the cytosol. Ketol-acid reductoisomerase, no gene assigned.
- (R)-3-Hydroxy-3-methyl-2-oxopentanoate + H+ + Nicotinamide adenine dinucleotide phosphate - reduced → (R)-2,3-Dihydroxy-3-methylpentanoate + Nicotinamide adenine dinucleotide phosphate in the cytosol. Ketol-acid reductoisomerase, (R)-2,3-Dihydroxy-3-methylpentanoate forming, no gene assigned.